blankName (saracardoso/Metabolic_Models): Beta oxidation of even-chain fatty acids (peroxisomal)
Organism: Homo sapiens
50 reactions and 9 genes.

- 12,15,18,21-tetracosatetraenoyl-CoA + 11 CoA + 11 H2O + 11 NAD+ + 7 O2 -> 12 acetyl-CoA + 11 H+ + 7 H2O2 + 11 NADH in the peroxisome. MAR03053, no gene assigned.
- (9Z,12Z,15Z,18Z,21Z)-tetracosapentaenoyl-CoA + 11 CoA + 11 H2O + 11 NAD+ + 6 O2 -> 12 acetyl-CoA + 11 H+ + 6 H2O2 + 11 NADH in the peroxisome. MAR03054, no gene assigned. Closed in the default model.
- (9Z,12Z,15Z,18Z)-tetracosatetraenoyl-CoA + 11 CoA + 11 H2O + 11 NAD+ + 11 O2 -> 12 acetyl-CoA + 3 H+ + 11 H2O2 + 11 NADH in the peroxisome. MAR03055, no gene assigned. Closed in the default model.
- hexacosanoyl-CoA + O2 -> (2E)-hexacosenoyl-CoA + H2O2 in the peroxisome. MAR03057 (EC 1.3.3.6), encoded by ACOX3 or ACOX1. PMID 7876265, 17458872.
- (2E)-hexacosenoyl-CoA + H2O -> 3-hydroxyhexacosanoyl-CoA in the peroxisome. MAR03058 (EC 4.2.1.17), encoded by HADHA and EHHADH and ECI1 and ECI2. PMID 16385454, 8902629, 9089413.
- 3-hydroxyhexacosanoyl-CoA + NAD+ -> 3-oxohexacosanoyl-CoA + H+ + NADH in the peroxisome. MAR03059 (EC 1.1.1.35, 1.1.1.211), encoded by ACAA1 and EHHADH and HSD17B4. PMID 16385454, 8902629, 9089413.
- 3-oxohexacosanoyl-CoA + CoA -> acetyl-CoA + tetracosanoyl-CoA in the peroxisome. MAR03060 (EC 2.3.1.16), encoded by ACAA1 and MYO5B. PMID 1679347.
- O2 + tetracosanoyl-CoA -> (2E)-tetracosenoyl-CoA + H2O2 in the peroxisome. MAR03062 (EC 1.3.3.6), encoded by ACOX3 or ACOX1.
- (2E)-tetracosenoyl-CoA + H2O -> 3-hydroxytetracosanoyl-CoA in the peroxisome. MAR03063 (EC 4.2.1.17), encoded by HADHA and EHHADH and ECI1 and ECI2.
- 3-hydroxytetracosanoyl-CoA + NAD+ -> 3-oxotetracosanoyl-CoA + H+ + NADH in the peroxisome. MAR03064 (EC 1.1.1.35, 1.1.1.211), encoded by ACAA1 and EHHADH and HSD17B4.
- 3-oxotetracosanoyl-CoA + CoA -> acetyl-CoA + docosanoyl-CoA in the peroxisome. MAR03065 (EC 2.3.1.16), encoded by ACAA1 and MYO5B.
- docosanoyl-CoA + O2 -> (2E)-docosenoyl-CoA + H2O2 in the peroxisome. MAR03066 (EC 1.3.3.6), encoded by ACOX3 or ACOX1.
- (2E)-docosenoyl-CoA + H2O -> 3-hydroxydocosanoyl-CoA in the peroxisome. MAR03067 (EC 4.2.1.17), encoded by HADHA and EHHADH and ECI1 and ECI2.
- 3-hydroxydocosanoyl-CoA + NAD+ -> 3-oxodocosanoyl-CoA + H+ + NADH in the peroxisome. MAR03068 (EC 1.1.1.35, 1.1.1.211), encoded by ACAA1 and EHHADH and HSD17B4.
- 3-oxodocosanoyl-CoA + CoA -> acetyl-CoA + eicosanoyl-CoA in the peroxisome. MAR03069 (EC 2.3.1.16), encoded by ACAA1 and MYO5B.
- eicosanoyl-CoA + O2 -> (2E)-eicosenoyl-CoA + H2O2 in the peroxisome. MAR03070 (EC 1.3.3.6), encoded by ACOX3 or ACOX1.
- (2E)-eicosenoyl-CoA + H2O -> 3-hydroxyeicosanoyl-CoA in the peroxisome. MAR03071 (EC 4.2.1.17), encoded by HADHA and EHHADH and ECI1 and ECI2.
- 3-hydroxyeicosanoyl-CoA + NAD+ -> 3-oxoeicosanoyl-CoA + H+ + NADH in the peroxisome. MAR03072 (EC 1.1.1.35, 1.1.1.211), encoded by ACAA1 and EHHADH and HSD17B4.
- 3-oxoeicosanoyl-CoA + CoA -> acetyl-CoA + stearoyl-CoA in the peroxisome. MAR03073 (EC 2.3.1.16), encoded by ACAA1 and MYO5B.
- O2 + stearoyl-CoA -> (2E)-octadecenoyl-CoA + H2O2 in the peroxisome. MAR03074 (EC 1.3.3.6), encoded by ACOX3 or ACOX1.
- (2E)-octadecenoyl-CoA + H2O -> 3-hydroxyoctadecanoyl-CoA in the peroxisome. MAR03075 (EC 4.2.1.17), encoded by HADHA and EHHADH and ECI1 and ECI2.
- 3-hydroxyoctadecanoyl-CoA + NAD+ -> 3-oxooctadecanoyl-CoA + H+ + NADH in the peroxisome. MAR03076 (EC 1.1.1.35, 1.1.1.211), encoded by ACAA1 and EHHADH and HSD17B4.
- 3-oxooctadecanoyl-CoA + CoA -> acetyl-CoA + palmitoyl-CoA in the peroxisome. MAR03077 (EC 2.3.1.16), encoded by ACAA1 and MYO5B.
- O2 + palmitoyl-CoA -> (2E)-hexadecenoyl-CoA + H2O2 in the peroxisome. MAR03078 (EC 1.3.3.6), encoded by ACOX3 or ACOX1. PMID 17603022, 6240978, 7876265.
- (2E)-hexadecenoyl-CoA + H2O -> (S)-3-hydroxyhexadecanoyl-CoA in the peroxisome. MAR03079 (EC 4.2.1.17), encoded by HADHA and EHHADH and ECI1 and ECI2. PMID 8012501, 8188243.
- (S)-3-hydroxyhexadecanoyl-CoA + NAD+ -> 3-oxopalmitoyl-CoA + H+ + NADH in the peroxisome. MAR03080 (EC 1.1.1.35, 1.1.1.211), encoded by ACAA1 and EHHADH and HSD17B4. PMID 10231530, 10329704, 1550553, 1651711, 7150615, 8188243, 8687463, 9553139.
- 3-oxopalmitoyl-CoA + CoA -> acetyl-CoA + myristoyl-CoA in the peroxisome. MAR03081 (EC 2.3.1.16), encoded by ACAA1 and MYO5B. PMID 10706581, 1121274, 1679347, 3194209, 6378901, 8241273.
- myristoyl-CoA + O2 -> (2E)-tetradecenoyl-CoA + H2O2 in the peroxisome. MAR03082 (EC 1.3.3.6), encoded by ACOX3 or ACOX1. PMID 17603022, 6240978, 7876265.
- (2E)-tetradecenoyl-CoA + H2O -> (S)-3-hydroxytetradecanoyl-CoA in the peroxisome. MAR03083 (EC 4.2.1.17), encoded by HADHA and EHHADH and ECI1 and ECI2. PMID 8012501, 8188243.
- (S)-3-hydroxytetradecanoyl-CoA + NAD+ -> 3-oxotetradecanoyl-CoA + H+ + NADH in the peroxisome. MAR03084 (EC 1.1.1.35, 1.1.1.211), encoded by ACAA1 and EHHADH and HSD17B4. PMID 10231530, 10329704, 1550553, 1651711, 7150615, 8188243, 8687463, 9553139.
- 3-oxotetradecanoyl-CoA + CoA -> acetyl-CoA + lauroyl-CoA in the peroxisome. MAR03085 (EC 2.3.1.16), encoded by ACAA1 and MYO5B. PMID 1121274, 1679347, 3194209, 6378901, 8241273.
- lauroyl-CoA + O2 -> (2E)-dodecenoyl-CoA + H2O2 in the peroxisome. MAR03086 (EC 1.3.3.6), encoded by ACOX3 or ACOX1. PMID 17603022, 6240978, 7876265. Closed in the default model.
- (2E)-dodecenoyl-CoA + H2O -> (S)-3-hydroxydodecanoyl-CoA in the peroxisome. MAR03087 (EC 4.2.1.17), encoded by HADHA and EHHADH and ECI1 and ECI2. PMID 8012501, 8188243.
- (S)-3-hydroxydodecanoyl-CoA + NAD+ -> 3-oxododecanoyl-CoA + H+ + NADH in the peroxisome. MAR03088 (EC 1.1.1.35, 1.1.1.211), encoded by ACAA1 and EHHADH and HSD17B4. PMID 10231530, 10329704, 1550553, 1651711, 7150615, 8188243, 8687463, 9553139.
- 3-oxododecanoyl-CoA + CoA -> acetyl-CoA + decanoyl-CoA in the peroxisome. MAR03089 (EC 2.3.1.16), encoded by ACAA1 and MYO5B. PMID 1121274, 1679347, 3194209, 6378901, 8241273.
- decanoyl-CoA + O2 -> (2E)-decenoyl-CoA + H2O2 in the peroxisome. MAR03090 (EC 1.3.3.6), encoded by ACOX3 or ACOX1. PMID 17603022, 6240978, 7876265. Closed in the default model.
- (2E)-decenoyl-CoA + H2O -> (S)-hydroxydecanoyl-CoA in the peroxisome. MAR03091 (EC 4.2.1.17), encoded by HADHA and EHHADH and ECI1 and ECI2. PMID 8012501, 8188243.
- (S)-hydroxydecanoyl-CoA + NAD+ -> 3-oxodecanoyl-CoA + H+ + NADH in the peroxisome. MAR03092 (EC 1.1.1.35, 1.1.1.211), encoded by ACAA1 and EHHADH and HSD17B4. PMID 10231530, 10329704, 1550553, 1651711, 7150615, 8188243, 8687463, 9553139.
- 3-oxodecanoyl-CoA + CoA -> acetyl-CoA + octanoyl-CoA in the peroxisome. MAR03093 (EC 2.3.1.16), encoded by ACAA1 and MYO5B. PMID 1121274, 1679347, 3194209, 6378901, 8241273.
- O2 + octanoyl-CoA -> (2E)-octenoyl-CoA + H2O2 in the peroxisome. MAR03094 (EC 1.3.3.6), encoded by ACOX3 or ACOX1. PMID 13295225, 3597357.
- (2E)-octenoyl-CoA + H2O -> (S)-hydroxyoctanoyl-CoA in the peroxisome. MAR03095 (EC 4.2.1.17), encoded by HADHA and EHHADH and ECI1 and ECI2. PMID 8012501, 8188243, 13295248.
- (S)-hydroxyoctanoyl-CoA + NAD+ -> 3-oxooctanoyl-CoA + H+ + NADH in the peroxisome. MAR03096 (EC 1.1.1.35, 1.1.1.211), encoded by ACAA1 and EHHADH and HSD17B4. PMID 10231530, 10329704, 1550553, 1651711, 7150615, 8188243, 8687463, 9553139, 8687463.
- 3-oxooctanoyl-CoA + CoA -> acetyl-CoA + hexanoyl-CoA in the peroxisome. MAR03097 (EC 2.3.1.16), encoded by ACAA1 and MYO5B. PMID 1121274, 1679347, 3194209, 6378901, 8241273, 1550553.
- hexanoyl-CoA + O2 -> (2E)-hexenoyl-CoA + H2O2 in the peroxisome. MAR03098 (EC 1.3.3.6), encoded by ACOX3 or ACOX1. PMID 13295225, 3597357.
- (2E)-hexenoyl-CoA + H2O -> (S)-hydroxyhexanoyl-CoA in the peroxisome. MAR03099 (EC 4.2.1.17), encoded by HADHA and EHHADH and ECI1 and ECI2. PMID 8012501, 8188243.
- (S)-hydroxyhexanoyl-CoA + NAD+ -> 3-oxohexanoyl-CoA + H+ + NADH in the peroxisome. MAR03100 (EC 1.1.1.35, 1.1.1.211), encoded by ACAA1 and EHHADH and HSD17B4. PMID 10231530, 10329704, 1550553, 1651711, 7150615, 8188243, 8687463, 9553139, 8687463.
- 3-oxohexanoyl-CoA + CoA -> acetyl-CoA + butyryl-CoA in the peroxisome. MAR03101 (EC 2.3.1.16), encoded by ACAA1 and MYO5B. PMID 10806397, 1121274, 1679347, 1735445, 1979337, 2048733, 3194209, 6378901, 8241273, 1550553.
- butyryl-CoA + O2 -> crotonyl-CoA + H2O2 in the peroxisome. MAR03102 (EC 1.3.3.6), encoded by ACOX3 or ACOX1. PMID 13295225, 3597357.
- crotonyl-CoA + H2O -> (S)-3-hydroxybutyryl-CoA in the peroxisome. MAR03103 (EC 4.2.1.17), encoded by HADHA and EHHADH and ECI1 and ECI2. PMID 1735445, 8012501, 8188243, 13295248.
- (S)-3-hydroxybutyryl-CoA + NAD+ -> acetoacetyl-CoA + H+ + NADH in the peroxisome. MAR03104 (EC 1.1.1.35, 1.1.1.211), encoded by ACAA1 and EHHADH and HSD17B4. PMID 10231530, 10329704, 1651711, 1735445, 6773478, 7150615, 8188243, 8687463, 9553139, 8687463, 10231530.